P1_B12 (Mvgnu/glyclact): Fatty Acid Degradation
Organism: an organism or community that the file does not name
3 reactions and 1 gene.
The model file names no subsystems; reactions are grouped by the subsystem or pathway that their identifiers have in BiGG, VMH, KEGG or MetaCyc, so a group may be only a fragment of its pathway.

1. Acyl-CoA dehydrogenase (hexanoyl-CoA), EC 1.3.1.44
   H+ + Trans-Hex-2-enoyl-CoA + NADH ⇌ Hexanoyl-CoA (n-C6:0CoA) + NAD+  (cytosol)
   Genes: BKBDPBAP_00579

2. Acyl-CoA dehydrogenase (octanoyl-CoA), EC 1.3.99.3
   NAD+ + Octanoyl-CoA (n-C8:0CoA) ⇌ H+ + NADH + Trans-Oct-2-enoyl-CoA  (cytosol)
   Genes: BKBDPBAP_00579

3. Acyl-CoA dehydrogenase (tetradecanoyl-CoA), EC 1.3.99.3
   NAD+ + Tetradecanoyl-CoA (n-C14:0CoA) ⇌ H+ + NADH + Trans-Tetradec-2-enoyl-CoA  (cytosol)
   Genes: BKBDPBAP_00579